Bifidobacterium longum infantis ATCC 15697 (cgj-tang/MAMBO_MCMC_run): Starch and sucrose metabolism
Organism: Bifidobacterium longum subsp. infantis
8 reactions and 6 genes.
The model file names no subsystems; reactions are grouped by the subsystem or pathway that their identifiers have in BiGG, VMH, KEGG or MetaCyc, so a group may be only a fragment of its pathway.

- cellobiose + H2O => 2 D-glucose in the cytosol. 1,4-beta-D-Glucan glucohydrolase (EC 3.2.1.21), encoded by 0000000.0.peg.1912 [g113] or 0000000.0.peg.610 [g114].
- H2O + alpha-Methyl-D-glucoside <=> D-glucose + methanol in the cytosol. beta-glucosidase (methyl-alpha-D-glucoside) (EC 3.2.1.21), encoded by 0000000.0.peg.1912 [g113] or 0000000.0.peg.610 [g114].
- H2O + beta-Methylglucoside <=> D-glucose + methanol in the cytosol. beta-glucosidase (EC 3.2.1.21), encoded by 0000000.0.peg.1912 [g113] or 0000000.0.peg.610 [g114].
- cellobiose + H2O <=> 2 beta D-glucose in the cytosol. 1,4-beta-D-Glucan glucohydrolase, reversible (EC 3.2.1.21), encoded by 0000000.0.peg.1912 [g113] or 0000000.0.peg.602 [g115] or 0000000.0.peg.610 [g114].
- Dextrin + 5 H2O => 6 D-glucose in the cytosol. Maltodextrin glucosidase (dextrin) (EC 3.2.1.20), encoded by 0000000.0.peg.2466 [g144].
- Glycogen + H+ + phosphate <=> D-Glucose 1-phosphate + glycogen(n-1) in the cytosol. Glycogen phosphorylase (EC 2.4.1.1), encoded by 0000000.0.peg.67 [g217].
- H2O + Isomaltose, Brachiose => 2 D-glucose in the cytosol. Isomaltose 6-alpha-D-glucanohydrolase (EC 3.2.1.10), encoded by 0000000.0.peg.2466 [g144].
- H2O + Maltose => 2 D-glucose in the cytosol. alpha-glucosidase (EC 3.2.1.20), encoded by 0000000.0.peg.139 [g295] or 0000000.0.peg.2466 [g144].

Genes: 0000000.0.peg.1912, 0000000.0.peg.610, 0000000.0.peg.602, 0000000.0.peg.2466, 0000000.0.peg.67, 0000000.0.peg.139